Cardiolipin Biosynthesis CL(a-13:0/15:0/a-15:0/24:0) (SMP0678806)

Organism: Rattus norvegicus
Category: Metabolite Pathway / Metabolic
Propagated by homology from SMP0232133

Description
Cardiolipin (CL) is an important component of the inner mitochondrial membrane where it constitutes about 20% of the total lipid composition. It is essential for the optimal function of numerous enzymes that are involved in mitochondrial energy metabolism (Wikipedia). Cardiolipin biosynthesis occurs mainly in the mitochondria, but there also exists an alternative synthesis route for CDP-diacylglycerol that takes place in the endoplasmic reticulum. This second route may supplement this pathway. All membrane-localized enzymes are coloured dark green in the image. First, dihydroxyacetone phosphate (or glycerone phosphate) from glycolysis is used by the cytosolic enzyme glycerol-3-phosphate dehydrogenase [NAD(+)] to synthesize sn-glycerol 3-phosphate. Second, the mitochondrial outer membrane enzyme glycerol-3-phosphate acyltransferase esterifies an acyl-group to the sn-1 position of sn-glycerol 3-phosphate to form 1-acyl-sn-glycerol 3-phosphate (lysophosphatidic acid or LPA). Third, the enzyme 1-acyl-sn-glycerol-3-phosphate acyltransferase converts LPA into phosphatidic acid (PA or 1,2-diacyl-sn-glycerol 3-phosphate) by esterifying an acyl-group to the sn-2 position of the glycerol backbone. PA is then transferred to the inner mitochondrial membrane to continue cardiolipin synthesis. Fourth, magnesium-dependent phosphatidate cytidylyltransferase catalyzes the conversion of PA into CDP-diacylglycerol. Fifth, CDP-diacylglycerol--glycerol-3-phosphate 3-phosphatidyltransferase synthesizes phosphatidylglycerophosphate (PGP). Sixth, phosphatidylglycerophosphatase and protein-tyrosine phosphatase dephosphorylates PGP to form phosphatidylglycerol (PG). Last, cardiolipin synthase catalyzes the synthesis of cardiolipin by transferring a phosphatidyl group from a second CDP-diacylglycerol to PG. It requires a divalent metal cation cofactor.

References
PMID 15057822, PMID 22673903, PMID 15489334, PMID 15632090